Retinol metabolism in Staphylothermus marinus (strain ATCC 43588 / DSM 3639 / F1)
Subsystem of Path2Models BMID000000141849, a genome-scale metabolic model of Staphylothermus marinus (strain ATCC 43588 / DSM 3639 / F1). It holds 3 reactions and 4 genes.
The model assigns no subsystems; reactions are grouped by the KEGG pathway of their KEGG reaction, so a group may be only a fragment of its pathway. Arrows are two-way because the pipeline did not curate directions.

reaction | equation | compartment | EC | gene rule | PMID
retinol:NAD+ oxidoreductase | H(+) + NADH(2-) + retinal <=> all-trans-retinol + NAD(+) | intracellular | 1.1.1.1, 1.1.1.105 | SMAR_RS00220 [Smar_0045] or SMAR_RS03570 [Smar_0696] or SMAR_RS05550 [Smar_1072] | -
retinol: NADP+ oxidoreductase | H(+) + retinal + NADPH <=> all-trans-retinol + NADP(+) | intracellular | 1.1.1.-, 1.1.1.105, 1.1.1.300 | SMAR_RS00220 [Smar_0045] or SMAR_RS03570 [Smar_0696] or SMAR_RS05550 [Smar_1072] | -
Retinal:oxygen oxidoreductase | H2O + dioxygen + retinal <=> H(+) + hydrogen peroxide + retinoate | intracellular | 1.2.3.1, 1.2.3.11 | MetaCyc_GHK2_357_MONOMER | -

Genes: SMAR_RS00220, SMAR_RS03570, SMAR_RS05550, MetaCyc_GHK2_357_MONOMER